One subsystem of 1382923.3 (emmamglass/PATHGENN), a genome-scale metabolic model of Helicobacter pylori oki154: 3 reactions and 1 gene.
The model file names no subsystems; reactions are grouped by the subsystem or pathway that their identifiers have in BiGG, VMH, KEGG or MetaCyc, so a group may be only a fragment of its pathway.

- Limonene + NADPH + O2 + H+ → (-)-trans-Carveol + H2O + NADP in the cytosol. (-)-Limonene,NADPH:oxygen oxidoreductase (6-hydroxylating) (EC 1.14.13.48), encoded by ag:AAC25032.
- NADP + (-)-trans-Carveol ⇌ Carvol + NADPH + H+ in the cytosol. Carveol Dehydrogenase (EC 1.1.1.243), encoded by ag:AAC25032.
- NADPH + O2 + H+ + Limonene → Perillyl alcohol + H2O + NADP in the cytosol. (-)-Limonene,NADPH:oxygen oxidoreductase (7-hydroxylating) (EC 1.14.13.49), encoded by ag:AAC25032.

Subsystem: Monoterpenoid biosynthesis